Carbon metabolism - Nipponia nippon (crested ibis)
KEGG pathway nni01200
Organism: Nipponia nippon (crested ibis) (Eukaryotes > Animals > Birds > other Neoaves)
Derived from the reference map by orthology, which does not show that the pathway is active here.
Class: Pathway map

Carbon metabolism is the most basic aspect of life. This map presents an overall view of central carbon metabolism, where the number of carbons is shown for each compound denoted by a circle, excluding a cofactor (CoA, CoM, THF, or THMPT) that is replaced by an asterisk. The map contains carbon utilization pathways of glycolysis (map00010), pentose phosphate pathway (map00030), and citrate cycle (map00020), and six known carbon fixation pathways (map00710 and map00720) as well as some pathways of methane metabolism (map00680). The six carbon fixation pathways are: (1) reductive pentose phosphate cycle (Calvin cycle) in plants and cyanobacteria that perform oxygenic photosynthesis, (2) reductive citrate cycle in photosynthetic green sulfur bacteria and some chemolithoautotrophs, (3) 3-hydroxypropionate bi-cycle in photosynthetic green nonsulfur bacteria, two variants of 4-hydroxybutyrate pathways in Crenarchaeota called (4) hydroxypropionate-hydroxybutyrate cycle and (5) dicarboxylate-hydroxybutyrate cycle, and (6) reductive acetyl-CoA pathway in methanogenic bacteria.

Glycolysis (Embden-Meyerhof pathway), glucose => pyruvate (module M00001, complete in this genome):
Step 1: alpha-D-Glucose => alpha-D-Glucose 6-phosphate. ATP + alpha-D-Glucose <=> ADP + alpha-D-Glucose 6-phosphate (R01786, EC 2.7.1.1, 2.7.1.2). Catalysed by hexokinase: HKDC1 (104013489), HK1 (104013490), HK2 (104017587), HK3 (104018992); glucokinase: GCK (104022603). Alternatively: alpha-D-Glucose + ADP <=> alpha-D-Glucose 6-phosphate + AMP (R09085, EC 2.7.1.147). Catalysed by ADP-dependent glucokinase: ADPGK (104016789).
Step 2: alpha-D-Glucose 6-phosphate <=> D-Fructose 6-phosphate (R13199, EC 5.3.1.9). Catalysed by glucose-6-phosphate isomerase: GPI (104013293).
Step 3: D-Fructose 6-phosphate => D-Fructose 1,6-bisphosphate. ATP + D-Fructose 6-phosphate <=> ADP + D-Fructose 1,6-bisphosphate (R00756, EC 2.7.1.11). Catalysed by 6-phosphofructokinase 1: PFKL (104010632), PFKM (104017540), PFKP (104022264).
Step 4: D-Fructose 1,6-bisphosphate <=> Glycerone phosphate + D-Glyceraldehyde 3-phosphate (R01068, EC 4.1.2.13). Catalysed by fructose-bisphosphate aldolase, class I: ALDOC (104012782), ALDOB (104019845).
Step 5: Glycerone phosphate <=> D-Glyceraldehyde 3-phosphate. D-Glyceraldehyde 3-phosphate <=> Glycerone phosphate (R01015, EC 5.3.1.1). Catalysed by triosephosphate isomerase (TIM): TPI1 (104022498).
Step 6: D-Glyceraldehyde 3-phosphate <=> 3-Phospho-D-glyceroyl phosphate. D-Glyceraldehyde 3-phosphate + Orthophosphate + NAD+ <=> 3-Phospho-D-glyceroyl phosphate + NADH + H+ (R01061, EC 1.2.1.12). Catalysed by glyceraldehyde 3-phosphate dehydrogenase (phosphorylating): GAPDH (104009682).
Step 7: 3-Phospho-D-glyceroyl phosphate <=> 3-Phospho-D-glycerate. ATP + 3-Phospho-D-glycerate <=> ADP + 3-Phospho-D-glyceroyl phosphate (R01512, EC 2.7.2.3). Catalysed by phosphoglycerate kinase: PGK1 (104023575).
Step 8: 3-Phospho-D-glycerate <=> 2-Phospho-D-glycerate. 2-Phospho-D-glycerate <=> 3-Phospho-D-glycerate (R01518, EC 5.4.2.11). Catalysed by 2,3-bisphosphoglycerate-dependent phosphoglycerate mutase: PGAM1 (104013624).
Step 9: 2-Phospho-D-glycerate <=> Phosphoenolpyruvate. 2-Phospho-D-glycerate <=> Phosphoenolpyruvate + H2O (R00658, EC 4.2.1.11). Catalysed by enolase 1/2/3: ENO1 (104008973), ENO2 (104009458); enolase 4: ENO4 (104022386).
Step 10: Phosphoenolpyruvate => Pyruvate. ATP + Pyruvate <=> ADP + Phosphoenolpyruvate (R00200, EC 2.7.1.40). Catalysed by pyruvate kinase: PKM (104016703).

Pentose phosphate pathway (Pentose phosphate cycle) (module M00004, complete in this genome):
Step 1: beta-D-Glucose 6-phosphate => D-Glucono-1,5-lactone 6-phosphate. beta-D-Glucose 6-phosphate + NADP+ <=> D-Glucono-1,5-lactone 6-phosphate + NADPH + H+ (R02736, EC 1.1.1.363, 1.1.1.49). Catalysed by hexose-6-phosphate dehydrogenase: H6PD (104008976).
Step 2: D-Glucono-1,5-lactone 6-phosphate => 6-Phospho-D-gluconate. D-Glucono-1,5-lactone 6-phosphate + H2O <=> 6-Phospho-D-gluconate (R02035, EC 3.1.1.31). Catalysed by hexose-6-phosphate dehydrogenase: H6PD.
Step 3: 6-Phospho-D-gluconate => D-Ribulose 5-phosphate. 6-Phospho-D-gluconate + NADP+ <=> D-Ribulose 5-phosphate + CO2 + NADPH + H+ (R01528, EC 1.1.1.44). Catalysed by 6-phosphogluconate dehydrogenase: PGD (104008987). Alternatively: 6-Phospho-D-gluconate + NAD+ <=> D-Ribulose 5-phosphate + CO2 + NADH + H+ (R10221, EC 1.1.1.343). Catalysed by 6-phosphogluconate dehydrogenase: PGD.
Step 4: D-Ribulose 5-phosphate <=> D-Xylulose 5-phosphate (R01529, EC 5.1.3.1). Catalysed by ribulose-phosphate 3-epimerase: RPE (104009866).
Step 5: From the product of step 3: D-Ribulose 5-phosphate <=> D-Ribose 5-phosphate. D-Ribose 5-phosphate <=> D-Ribulose 5-phosphate (R01056, EC 5.3.1.6). Catalysed by ribose 5-phosphate isomerase A: RPIA (104018560).
Step 6: D-Ribose 5-phosphate + D-Xylulose 5-phosphate <=> Sedoheptulose 7-phosphate + D-Glyceraldehyde 3-phosphate. Sedoheptulose 7-phosphate + D-Glyceraldehyde 3-phosphate <=> D-Ribose 5-phosphate + D-Xylulose 5-phosphate (R01641, EC 2.2.1.1). Catalysed by transketolase: TKT (104010826).
Step 7: Sedoheptulose 7-phosphate + D-Glyceraldehyde 3-phosphate <=> D-Erythrose 4-phosphate + D-Fructose 6-phosphate (R08575, EC 2.2.1.2). Catalysed by transaldolase: TALDO1 (104020552).
Step 8: D-Erythrose 4-phosphate + D-Xylulose 5-phosphate <=> D-Fructose 6-phosphate + D-Glyceraldehyde 3-phosphate. D-Fructose 6-phosphate + D-Glyceraldehyde 3-phosphate <=> D-Erythrose 4-phosphate + D-Xylulose 5-phosphate (R01067, EC 2.2.1.1). Catalysed by transketolase: TKT.
Step 9: D-Fructose 6-phosphate <=> alpha-D-Glucose 6-phosphate. Reaction R13199 (GPI), as in step 2 of module M00001.
Step 10: alpha-D-Glucose 6-phosphate <=> beta-D-Glucose 6-phosphate (R02739, EC 5.3.1.9). Catalysed by glucose-6-phosphate isomerase: GPI.

Citrate cycle, second carbon oxidation, 2-oxoglutarate => oxaloacetate (module M00011, complete in this genome):
Step 1: 2-Oxoglutarate + Enzyme N6-(lipoyl)lysine => [Dihydrolipoyllysine-residue succinyltransferase] S-succinyldihydrolipoyllysine. 2-Oxoglutarate + Thiamin diphosphate <=> 3-Carboxy-1-hydroxypropyl-ThPP + CO2 (R00621, EC 1.2.4.2). Catalysed by 2-oxoglutarate dehydrogenase E1 component: OGDHL (104013436), OGDH (104022598). Then: 3-Carboxy-1-hydroxypropyl-ThPP + Enzyme N6-(lipoyl)lysine <=> [Dihydrolipoyllysine-residue succinyltransferase] S-succinyldihydrolipoyllysine + Thiamin diphosphate (R03316, EC 1.2.4.2). Catalysed by 2-oxoglutarate dehydrogenase E1 component: OGDHL, OGDH. Alternatively: 2-Oxoglutarate + Enzyme N6-(lipoyl)lysine <=> [Dihydrolipoyllysine-residue succinyltransferase] S-succinyldihydrolipoyllysine + CO2 (R01700, EC 1.2.4.2). Catalysed by 2-oxoglutarate dehydrogenase E1 component: OGDHL, OGDH.
Step 2: [Dihydrolipoyllysine-residue succinyltransferase] S-succinyldihydrolipoyllysine => Succinyl-CoA + Enzyme N6-(dihydrolipoyl)lysine. Succinyl-CoA + Enzyme N6-(dihydrolipoyl)lysine <=> CoA + [Dihydrolipoyllysine-residue succinyltransferase] S-succinyldihydrolipoyllysine (R02570, EC 2.3.1.61). Catalysed by 2-oxoglutarate dehydrogenase E2 component (dihydrolipoamide succinyltransferase): DLST (104020990).
Step 3: Enzyme N6-(dihydrolipoyl)lysine => Enzyme N6-(lipoyl)lysine. Enzyme N6-(dihydrolipoyl)lysine + NAD+ <=> Enzyme N6-(lipoyl)lysine + NADH + H+ (R07618, EC 1.8.1.4). Catalysed by dihydrolipoyl dehydrogenase: DLD (104010799).
Step 4: Succinyl-CoA <=> Succinate. GTP + Succinate + CoA <=> GDP + Orthophosphate + Succinyl-CoA (R00432, EC 6.2.1.4). Catalysed by succinyl-CoA synthetase alpha subunit: SUCLG1 (104018559); succinyl-CoA synthetase beta subunit: SUCLA2 (104010903), SUCLG2 (104016998). Alternatively: ITP + Succinate + CoA <=> IDP + Orthophosphate + Succinyl-CoA (R00727, EC 6.2.1.4). Catalysed by succinyl-CoA synthetase alpha subunit: SUCLG1; succinyl-CoA synthetase beta subunit: SUCLA2, SUCLG2.
Step 5: Succinate <=> Fumarate. Quinone + Succinate <=> Hydroquinone + Fumarate (R02164, EC 1.3.5.1). Catalysed by succinate dehydrogenase (ubiquinone) flavoprotein subunit: SDHA (104013410); succinate dehydrogenase (ubiquinone) iron-sulfur subunit: SDHB (104011186); succinate dehydrogenase (ubiquinone) cytochrome b560 subunit: SDHC (104012586); succinate dehydrogenase (ubiquinone) membrane anchor subunit: SDHD (104019065).
Step 6: Fumarate <=> (S)-Malate. (S)-Malate <=> Fumarate + H2O (R01082, EC 4.2.1.2). Catalysed by fumarate hydratase, class II: FH (104013423).
Step 7: (S)-Malate <=> Oxaloacetate. (S)-Malate + NAD+ <=> Oxaloacetate + NADH + H+ (R00342, EC 1.1.1.37). Catalysed by malate dehydrogenase: MDH1 (104014929); malate dehydrogenase: MDH2 (104016135).

Glycine cleavage system (module M00621, complete in this genome):
Step 1: Glycine + Lipoylprotein <=> [Protein]-S8-aminomethyldihydrolipoyllysine + CO2 (R03425, EC 1.4.4.2). Catalysed by glycine cleavage system P protein (glycine dehydrogenase): GLDC (104021371).
Step 2: [Protein]-S8-aminomethyldihydrolipoyllysine + Tetrahydrofolate <=> Dihydrolipoylprotein + 5,10-Methylenetetrahydrofolate + Ammonia (R04125, EC 2.1.2.10). Catalysed by glycine cleavage system T protein (aminomethyltransferase): AMT (104022935).
Step 3: Dihydrolipoylprotein => Lipoylprotein. Dihydrolipoylprotein + NAD+ <=> Lipoylprotein + NADH + H+ (R03815, EC 1.8.1.4). Catalysed by dihydrolipoyl dehydrogenase: DLD.
Step 4: From the substrate of step 2: Glycine + Tetrahydrofolate => Ammonia + 5,10-Methylenetetrahydrofolate. Glycine + Tetrahydrofolate + NAD+ <=> 5,10-Methylenetetrahydrofolate + Ammonia + CO2 + NADH + H+ (R01221, EC 1.4.1.27). Catalysed by glycine cleavage system P protein (glycine dehydrogenase): GLDC; dihydrolipoyl dehydrogenase: DLD; glycine cleavage system T protein (aminomethyltransferase): AMT; glycine cleavage system H protein: GCSH (104014702).

Serine biosynthesis, glycerate-3P => serine (module M00020, complete in this genome):
Step 1: 3-Phospho-D-glycerate => 3-Phosphonooxypyruvate. 3-Phospho-D-glycerate + NAD+ <=> 3-Phosphonooxypyruvate + NADH + H+ (R01513, EC 1.1.1.95). Catalysed by D-3-phosphoglycerate dehydrogenase / 2-oxoglutarate reductase: PHGDH (104010447).
Step 2: 3-Phosphonooxypyruvate => O-Phospho-L-serine. O-Phospho-L-serine + 2-Oxoglutarate <=> 3-Phosphonooxypyruvate + L-Glutamate (R04173, EC 2.6.1.52). Catalysed by phosphoserine aminotransferase: PSAT1 (104020873).
Step 3: O-Phospho-L-serine => L-Serine. O-Phospho-L-serine + H2O <=> L-Serine + Orthophosphate (R00582, EC 3.1.3.3). Catalysed by phosphoserine phosphatase: PSPH (104016120).

Propanoyl-CoA metabolism, propanoyl-CoA => succinyl-CoA (module M00741, complete in this genome):
Step 1: Propanoyl-CoA => (S)-Methylmalonyl-CoA. ATP + Propanoyl-CoA + HCO3- <=> ADP + Orthophosphate + (S)-Methylmalonyl-CoA (R01859, EC 6.4.1.3). Catalysed by propionyl-CoA carboxylase alpha subunit: PCCA (104017379); propionyl-CoA carboxylase beta subunit: PCCB (104010616).
Step 2: (S)-Methylmalonyl-CoA => (R)-Methylmalonyl-CoA. (R)-Methylmalonyl-CoA <=> (S)-Methylmalonyl-CoA (R02765, EC 5.1.99.1). Catalysed by methylmalonyl-CoA/ethylmalonyl-CoA epimerase: MCEE (104016839).
Step 3: (R)-Methylmalonyl-CoA <=> Succinyl-CoA (R00833, EC 5.4.99.2). Catalysed by methylmalonyl-CoA mutase: MMUT (104014672).

Reductive pentose phosphate cycle (Calvin cycle) (module M00165, partly present):
Step 1: CO2 + D-Ribulose 1,5-bisphosphate => 3-Phospho-D-glycerate. Reaction R00024. No gene is listed for this step.
Step 2: 3-Phospho-D-glycerate <=> 3-Phospho-D-glyceroyl phosphate. Reaction R01512 (PGK1), as in step 7 of module M00001.
Step 3: 3-Phospho-D-glyceroyl phosphate <=> D-Glyceraldehyde 3-phosphate. Reaction R01061 (GAPDH), as in step 6 of module M00001.
Step 4: D-Glyceraldehyde 3-phosphate <=> Glycerone phosphate. Reaction R01015 (TPI1), as in step 5 of module M00001.
Step 5: D-Glyceraldehyde 3-phosphate + Glycerone phosphate <=> D-Fructose 1,6-bisphosphate. Reaction R01068 (ALDOC, ALDOB), as in step 4 of module M00001.
Step 6: D-Fructose 1,6-bisphosphate => D-Fructose 6-phosphate. D-Fructose 1,6-bisphosphate + H2O <=> D-Fructose 6-phosphate + Orthophosphate (R00762, EC 3.1.3.11). Catalysed by fructose-1,6-bisphosphatase I: 104011756, FBP1 (104011764).
Step 7: D-Fructose 6-phosphate + D-Glyceraldehyde 3-phosphate <=> D-Erythrose 4-phosphate + D-Xylulose 5-phosphate. Reaction R01067 (TKT), as in step 8 of module M00004.
Step 8: D-Erythrose 4-phosphate + Glycerone phosphate => Sedoheptulose 1,7-bisphosphate. Sedoheptulose 1,7-bisphosphate <=> Glycerone phosphate + D-Erythrose 4-phosphate (R01829, EC 4.1.2.13). Catalysed by fructose-bisphosphate aldolase, class I: ALDOC, ALDOB.
Step 9: From the product of step 7: D-Erythrose 4-phosphate + D-Fructose 6-phosphate <=> Sedoheptulose 7-phosphate + D-Glyceraldehyde 3-phosphate. Reaction R08575 (TALDO1), as in step 7 of module M00004.
Step 10: From the product of step 8: Sedoheptulose 1,7-bisphosphate => Sedoheptulose 7-phosphate. Reaction R01845. No gene is listed for this step.
Step 11: Sedoheptulose 7-phosphate + D-Glyceraldehyde 3-phosphate <=> D-Ribose 5-phosphate + D-Xylulose 5-phosphate. Reaction R01641 (TKT), as in step 6 of module M00004.
Step 12: D-Ribose 5-phosphate <=> D-Ribulose 5-phosphate. Reaction R01056 (RPIA), as in step 5 of module M00004.
Step 13: From the product of step 11: D-Xylulose 5-phosphate <=> D-Ribulose 5-phosphate. Reaction R01529 (RPE), as in step 4 of module M00004.
Step 14: D-Ribulose 5-phosphate => D-Ribulose 1,5-bisphosphate. Reaction R01523. No gene is listed for this step.

Citrate cycle (TCA cycle, Krebs cycle) (module M00009, partly present):
Step 1: Acetyl-CoA + Oxaloacetate <=> Citrate. Reaction R00351. No gene is listed for this step.
Step 2: Citrate => Isocitrate. Citrate <=> cis-Aconitate + H2O (R01325, EC 4.2.1.3). Catalysed by aconitate hydratase: ACO1 (104011948), ACO2 (104021701). Then: Isocitrate <=> cis-Aconitate + H2O (R01900, EC 4.2.1.3). Catalysed by aconitate hydratase: ACO1, ACO2. Alternatively: Citrate <=> Isocitrate (R01324, EC 4.2.1.3). Catalysed by aconitate hydratase: ACO1, ACO2.
Step 3: Isocitrate => 2-Oxoglutarate. Isocitrate + NADP+ <=> Oxalosuccinate + NADPH + H+ (R01899, EC 1.1.1.42). Catalysed by isocitrate dehydrogenase: IDH1 (104010223), IDH2 (104017022). Then: Oxalosuccinate <=> 2-Oxoglutarate + CO2 (R00268, EC 1.1.1.42). Catalysed by isocitrate dehydrogenase: IDH1, IDH2. Alternatively: Isocitrate + NADP+ <=> 2-Oxoglutarate + CO2 + NADPH + H+ (R00267, EC 1.1.1.42). Catalysed by isocitrate dehydrogenase: IDH1, IDH2. Alternatively: Isocitrate + NAD+ <=> 2-Oxoglutarate + CO2 + NADH + H+ (R00709, EC 1.1.1.41). Catalysed by isocitrate dehydrogenase (NAD+): IDH3B (104011628), IDH3A (104016827).
Step 4: 2-Oxoglutarate + Enzyme N6-(lipoyl)lysine => [Dihydrolipoyllysine-residue succinyltransferase] S-succinyldihydrolipoyllysine. Reaction R00621 (OGDHL, OGDH), as in step 1 of module M00011. Then: Reaction R03316 (OGDHL, OGDH), as in step 1 of module M00011. Alternatively: Reaction R01700 (OGDHL, OGDH), as in step 1 of module M00011.
Step 5: [Dihydrolipoyllysine-residue succinyltransferase] S-succinyldihydrolipoyllysine => Succinyl-CoA + Enzyme N6-(dihydrolipoyl)lysine. Reaction R02570 (DLST), as in step 2 of module M00011.
Step 6: Enzyme N6-(dihydrolipoyl)lysine => Enzyme N6-(lipoyl)lysine. Reaction R07618 (DLD), as in step 3 of module M00011.
Step 7: Succinyl-CoA <=> Succinate. Reaction R00432 (SUCLG1, SUCLA2, SUCLG2), as in step 4 of module M00011. Alternatively: Reaction R00727 (SUCLG1, SUCLA2, SUCLG2), as in step 4 of module M00011.
Step 8: Succinate <=> Fumarate. Reaction R02164 (SDHA, SDHB, SDHC, SDHD), as in step 5 of module M00011.
Step 9: Fumarate <=> (S)-Malate. Reaction R01082 (FH), as in step 6 of module M00011.
Step 10: (S)-Malate <=> Oxaloacetate. Reaction R00342 (MDH1, MDH2), as in step 7 of module M00011.

Photorespiration (module M00532, partly present):
Step 1: D-Ribulose 1,5-bisphosphate => 2-Phosphoglycolate + 3-Phospho-D-glycerate. Reaction R03140. No gene is listed for this step.
Step 2: 2-Phosphoglycolate => Glycolate. Reaction R01334. No gene is listed for this step.
Step 3: Glycolate + Oxygen <=> Glyoxylate + Hydrogen peroxide (R00475, EC 1.1.3.15). Catalysed by (S)-2-hydroxy-acid oxidase: HAO2 (104008616), HAO1 (104022432).
Step 4: Hydrogen peroxide => Oxygen. 2 Hydrogen peroxide <=> Oxygen + 2 H2O (R00009, EC 1.11.1.6). Catalysed by catalase: CAT (104009396).
Step 5: From the product of step 3: Glyoxylate + L-Glutamate => 2-Oxoglutarate + Glycine. Glycine + 2-Oxoglutarate <=> Glyoxylate + L-Glutamate (R00372, EC 2.6.1.44). Catalysed by alanine-glyoxylate transaminase / (R)-3-amino-2-methylpropionate-pyruvate transaminase: AGXT2 (104014002); alanine-glyoxylate transaminase / serine-glyoxylate transaminase / serine-pyruvate transaminase: AGXT (104010659).
Alternative to step 5: Glyoxylate => Glycine. L-Alanine + Glyoxylate <=> Pyruvate + Glycine (R00369, EC 2.6.1.44). Catalysed by alanine-glyoxylate transaminase / (R)-3-amino-2-methylpropionate-pyruvate transaminase: AGXT2; alanine-glyoxylate transaminase / serine-glyoxylate transaminase / serine-pyruvate transaminase: AGXT.
Step 6: Glycine => L-Serine. 5,10-Methylenetetrahydrofolate + Glycine + H2O <=> Tetrahydrofolate + L-Serine (R00945, EC 2.1.2.1). Catalysed by glycine hydroxymethyltransferase: SHMT1 (104015125), SHMT2 (104015927).
Step 7: L-Serine + Glyoxylate <=> Hydroxypyruvate + Glycine (R00588, EC 2.6.1.45). Catalysed by alanine-glyoxylate transaminase / serine-glyoxylate transaminase / serine-pyruvate transaminase: AGXT.
Step 8: Hydroxypyruvate => D-Glycerate. Reaction R01388 or R01392. No gene is listed for this step.
Step 9: D-Glycerate => 3-Phospho-D-glycerate. Reaction R01514. No gene is listed for this step.
Step 10: From the product of step 7: Glycine => Ammonia. Reaction R01221 (GLDC, DLD, AMT, GCSH), as in step 4 of module M00621.

Malonate semialdehyde pathway, propanoyl-CoA => acetyl-CoA (module M00013, partly present):
Step 1: Propanoyl-CoA => Propenoyl-CoA. Electron-transferring flavoprotein + Propanoyl-CoA <=> Reduced electron-transferring flavoprotein + Propenoyl-CoA (R04432, EC 1.3.8.1). Catalysed by butyryl-CoA dehydrogenase: ACADS (104011497). Alternatively: Propanoyl-CoA + Oxygen <=> Propenoyl-CoA + Hydrogen peroxide (R12356, EC 1.3.3.6). Catalysed by acyl-CoA oxidase: ACOX3 (104018048), ACOX1 (104022875).
Step 2: Propenoyl-CoA => 3-Hydroxypropionyl-CoA. 3-Hydroxypropionyl-CoA <=> Propenoyl-CoA + H2O (R03045, EC 4.2.1.17). Catalysed by enoyl-CoA hydratase: ECHS1 (104013578).
Step 3: 3-Hydroxypropionyl-CoA => 3-Hydroxypropanoate. 3-Hydroxypropanoate + CoA <=> 3-Hydroxypropionyl-CoA + H2O (R03158, EC 3.1.2.4). Catalysed by 3-hydroxyisobutyryl-CoA hydrolase: HIBCH (104014305).
Step 4: 3-Hydroxypropanoate => 3-Oxopropanoate. Reaction R01608. No gene is listed for this step.
Step 5: 3-Oxopropanoate => Acetyl-CoA. 3-Oxopropanoate + CoA + NAD+ <=> Acetyl-CoA + CO2 + NADH + H+ (R00705, EC 1.2.1.18, 1.2.1.27). Catalysed by malonate-semialdehyde dehydrogenase (acetylating) / methylmalonate-semialdehyde dehydrogenase: ALDH6A1 (104020985). Alternatively: 3-Oxopropanoate + CoA + NADP+ <=> Acetyl-CoA + CO2 + NADPH + H+ (R00706, EC 1.2.1.18). Catalysed by malonate-semialdehyde dehydrogenase (acetylating) / methylmalonate-semialdehyde dehydrogenase: ALDH6A1.

C4-dicarboxylic acid cycle, NAD - malic enzyme type (module M00171, partly present):
Step 1: Phosphoenolpyruvate => Oxaloacetate. Reaction R00345. No gene is listed for this step.
Step 2: Oxaloacetate <=> L-Aspartate. L-Aspartate + 2-Oxoglutarate <=> Oxaloacetate + L-Glutamate (R00355, EC 2.6.1.1). Catalysed by aspartate aminotransferase, cytoplasmic: GOT1 (104013747); aspartate aminotransferase, mitochondrial: GOT2 (104017446).
Step 3: L-Aspartate <=> Oxaloacetate. Reaction R00355 (GOT1, GOT2), as in step 2 of module M00171.
Step 4: Oxaloacetate <=> (S)-Malate. Reaction R00342 (MDH1, MDH2), as in step 7 of module M00011.
Step 5: (S)-Malate <=> Pyruvate. (S)-Malate + NAD+ <=> Pyruvate + CO2 + NADH + H+ (R00214, EC 1.1.1.38). Catalysed by malate dehydrogenase (oxaloacetate-decarboxylating): ME2 (104010842).
Step 6: Pyruvate <=> L-Alanine. L-Alanine + 2-Oxoglutarate <=> Pyruvate + L-Glutamate (R00258, EC 2.6.1.2). Catalysed by alanine transaminase: GPT2 (104011278).
Step 7: L-Alanine <=> Pyruvate. Reaction R00258 (GPT2), as in step 6 of module M00171.
Step 8: Pyruvate => Phosphoenolpyruvate. Reaction R00206. No gene is listed for this step.

Further reactions:
Crotonoyl-CoA <=> (S)-3-Hydroxybutanoyl-CoA. (S)-3-Hydroxybutanoyl-CoA <=> Crotonoyl-CoA + H2O (R03026, EC 4.2.1.17). Catalysed by enoyl-CoA hydratase: ECHS1.
Acetoacetyl-CoA <=> Acetyl-CoA. 2 Acetyl-CoA <=> CoA + Acetoacetyl-CoA (R00238, EC 2.3.1.9). Catalysed by acetyl-CoA C-acetyltransferase: ACAT2 (104013788), ACAT1 (104023115).
(2S)-Ethylmalonyl-CoA <=> (2R)-Ethylmalonyl-CoA (R09979, EC 5.1.99.1). Catalysed by methylmalonyl-CoA/ethylmalonyl-CoA epimerase: MCEE.
D-Glycerate => 2-Phospho-D-glycerate. D-Glycerate + ATP <=> 2-Phospho-D-glycerate + ADP (R08572, EC 2.7.1.165). Catalysed by glycerate 2-kinase: GLYCTK (104008735).
Acetate => Acetyl-CoA. ATP + Acetate + CoA <=> AMP + Diphosphate + Acetyl-CoA (R00235, EC 6.2.1.1). Catalysed by acetyl-CoA synthetase: ACSS1 (104015811), ACSS2 (104019926), 104021025.
Glycerone => Glycerone phosphate. ATP + Glycerone <=> ADP + Glycerone phosphate (R01011, EC 2.7.1.29). Catalysed by triose/dihydroxyacetone kinase / FAD-AMP lyase (cyclizing): TKFC (104009164).
(S)-Malate <=> Pyruvate + CO2. (S)-Malate + NADP+ <=> Pyruvate + CO2 + NADPH + H+ (R00216, EC 1.1.1.40). Catalysed by malate dehydrogenase (oxaloacetate-decarboxylating)(NADP+): ME3 (104017360), ME1 (104021970).
D-Ribose 5-phosphate <=> 5-Phospho-alpha-D-ribose 1-diphosphate. ATP + D-Ribose 5-phosphate <=> AMP + 5-Phospho-alpha-D-ribose 1-diphosphate (R01049, EC 2.7.6.1). Catalysed by ribose-phosphate pyrophosphokinase: PRPS1 (104015358).
2-Oxoglutarate <=> L-Glutamate. L-Glutamate + NADP+ + H2O <=> 2-Oxoglutarate + Ammonia + NADPH + H+ (R00248, EC 1.4.1.3). Catalysed by glutamate dehydrogenase (NAD(P)+): GLUD1 (104013532), 104018988.
Pyruvate => Acetyl-CoA. Pyruvate + CoA + NAD+ <=> Acetyl-CoA + CO2 + NADH + H+ (R00209, EC 1.2.1.104). Catalysed by pyruvate dehydrogenase E1 component subunit alpha: PDHA1 (104022567); pyruvate dehydrogenase E1 component subunit beta: PDHB (104016903); dihydrolipoyl dehydrogenase: DLD; pyruvate dehydrogenase E2 component (dihydrolipoyllysine-residue acetyltransferase): DLAT (104019067).
Butanoyl-CoA => Crotonoyl-CoA. Butanoyl-CoA + FAD <=> FADH2 + Crotonoyl-CoA (R01175, EC 1.3.3.6, 1.3.8.1). Catalysed by acyl-CoA oxidase: ACOX3, ACOX1; butyryl-CoA dehydrogenase: ACADS.
2-Oxoglutarate => Succinyl-CoA. 2-Oxoglutarate + CoA + NAD+ <=> Succinyl-CoA + CO2 + NADH + H+ (R08549, EC 1.2.1.105). Catalysed by 2-oxoglutarate dehydrogenase E1 component: OGDHL, OGDH; dihydrolipoyl dehydrogenase: DLD; 2-oxoglutarate dehydrogenase E2 component (dihydrolipoamide succinyltransferase): DLST.
alpha-D-Glucose 6-phosphate <=> beta-D-Fructose 6-phosphate (R02740, EC 5.3.1.9). Catalysed by glucose-6-phosphate isomerase: GPI.
L-Serine => Ammonia + Pyruvate. L-Serine <=> Pyruvate + Ammonia (R00220, EC 4.3.1.17, 4.3.1.19). Catalysed by threonine dehydratase: 104015451; L-serine/L-threonine ammonia-lyase: SDSL (104011520).
Ammonia => Carbamoyl phosphate. 2 ATP + Ammonia + CO2 + H2O <=> 2 ADP + Orthophosphate + Carbamoyl phosphate (R00149, EC 6.3.4.16). Catalysed by carbamoyl-phosphate synthase (ammonia): CPS1 (104009921).
D-Gluconic acid => 6-Phospho-D-gluconate. ATP + D-Gluconic acid <=> ADP + 6-Phospho-D-gluconate (R01737, EC 2.7.1.12). Catalysed by gluconokinase: IDNK (104011745).
Formaldehyde => Formate. S-Formylglutathione + H2O <=> Formate + Glutathione (R00527, EC 3.1.2.12). Catalysed by S-formylglutathione hydrolase: ESD (104010905).
Formaldehyde => Formate. S-(Hydroxymethyl)glutathione + NAD+ <=> S-Formylglutathione + NADH + H+ (R06983, EC 1.1.1.284). Catalysed by S-(hydroxymethyl)glutathione dehydrogenase / alcohol dehydrogenase: ADH5 (104021331).
D-Glucono-1,5-lactone => D-Gluconic acid. D-Glucono-1,5-lactone + H2O <=> D-Gluconic acid (R01519, EC 3.1.1.17). Catalysed by gluconolactonase: 104019308, 104019309.

Modules complete in this genome:
Serine biosynthesis, glycerate-3P => serine (M00020)
Citrate cycle, second carbon oxidation, 2-oxoglutarate => oxaloacetate (M00011)
Glycolysis, core module involving three-carbon compounds (M00002)
Pentose phosphate pathway (Pentose phosphate cycle) (M00004)
PRPP biosynthesis, ribose-5P => PRPP (M00005)
Pentose phosphate pathway, oxidative phase, glucose-6P => ribulose-5P (M00006)
Glycolysis (Embden-Meyerhof pathway), glucose => pyruvate (M00001)
Pentose phosphate pathway, non-oxidative phase, fructose-6P => ribose-5P (M00007)
Propanoyl-CoA metabolism, propanoyl-CoA => succinyl-CoA (M00741)
Glycine cleavage system (M00621)
Pyruvate oxidation, pyruvate => acetyl-CoA (M00307)
